Cardiolipin Biosynthesis CL(22:6(4Z,7Z,10Z,13Z,16Z,19Z)/18:1(9Z)/22:5(4Z,7Z,10Z,13Z,16Z)/18:2(9Z,12Z)) (SMP0323378)

Organism: Mus musculus
Category: Metabolite Pathway / Metabolic

Description
Cardiolipin (CL) is an important component of the inner mitochondrial membrane where it constitutes about 20% of the total lipid composition. It is essential for the optimal function of numerous enzymes that are involved in mitochondrial energy metabolism (Wikipedia). Cardiolipin biosynthesis occurs mainly in the mitochondria, but there also exists an alternative synthesis route for CDP-diacylglycerol that takes place in the endoplasmic reticulum. This second route may supplement this pathway. All membrane-localized enzymes are coloured dark green in the image. First, dihydroxyacetone phosphate (or glycerone phosphate) from glycolysis is used by the cytosolic enzyme glycerol-3-phosphate dehydrogenase [NAD(+)] to synthesize sn-glycerol 3-phosphate. Second, the mitochondrial outer membrane enzyme glycerol-3-phosphate acyltransferase esterifies an acyl-group to the sn-1 position of sn-glycerol 3-phosphate to form 1-acyl-sn-glycerol 3-phosphate (lysophosphatidic acid or LPA). Third, the enzyme 1-acyl-sn-glycerol-3-phosphate acyltransferase converts LPA into phosphatidic acid (PA or 1,2-diacyl-sn-glycerol 3-phosphate) by esterifying an acyl-group to the sn-2 position of the glycerol backbone. PA is then transferred to the inner mitochondrial membrane to continue cardiolipin synthesis. Fourth, magnesium-dependent phosphatidate cytidylyltransferase catalyzes the conversion of PA into CDP-diacylglycerol. Fifth, CDP-diacylglycerol--glycerol-3-phosphate 3-phosphatidyltransferase synthesizes phosphatidylglycerophosphate (PGP). Sixth, phosphatidylglycerophosphatase and protein-tyrosine phosphatase dephosphorylates PGP to form phosphatidylglycerol (PG). Last, cardiolipin synthase catalyzes the synthesis of cardiolipin by transferring a phosphatidyl group from a second CDP-diacylglycerol to PG. It requires a divalent metal cation cofactor.

Reactions among these elements
1. Dihydroxyacetone phosphate + NADH => Glycerol 3-phosphate + NAD; catalyst: Glycerol-3-phosphate dehydrogenase [NAD(+)], cytoplasmic (Gpd1)
2. Docosahexaenoyl-CoA + Glycerol 3-phosphate => Coenzyme A + LysoPA(22:6(4Z,7Z,10Z,13Z,16Z,19Z)/0:0); catalyst: Glycerol-3-phosphate acyltransferase (Gpam)
3. LysoPA(22:6(4Z,7Z,10Z,13Z,16Z,19Z)/0:0) + Oleoyl-CoA => PA(22:6(4Z,7Z,10Z,13Z,16Z,19Z)/18:1(9Z)) + Coenzyme A; catalyst: 1-Acyl-sn-glycerol-3-phosphate acyltransferase epsilon (Agpat5)
4. Cytidine triphosphate + PA(22:6(4Z,7Z,10Z,13Z,16Z,19Z)/18:1(9Z)) => Pyrophosphate + CDP-DG(22:6(4Z,7Z,10Z,13Z,16Z,19Z)/18:1(9Z)); catalyst: Phosphatidate cytidylyltransferase 2 (Cds2)
5. CDP-DG(22:6(4Z,7Z,10Z,13Z,16Z,19Z)/18:1(9Z)) + Glycerol 3-phosphate => PGP(22:6(4Z,7Z,10Z,13Z,16Z,19Z)/18:1(9Z)) + Cytidine monophosphate; catalyst: CDP-diacylglycerol--glycerol-3-phosphate 3-phosphatidyltransferase, mitochondrial (Pgs1)

Proteins
Glycerol-3-phosphate dehydrogenase [NAD(+)], cytoplasmic (Gpd1, P13707); Glycerol-3-phosphate dehydrogenase [NAD(+)], cytoplasmic (Gpd1, Q5DTS5); 1-Acyl-sn-glycerol-3-phosphate acyltransferase epsilon (Agpat5, Q9D1E8); 1-acyl-sn-glycerol-3-phosphate acyltransferase epsilon (Agpat5, Q8CGN6); Phosphatidate cytidylyltransferase 2 (Cds2, Q99L43); Phosphatidate cytidylyltransferase 2 (Cds2, Q6NSU1); CDP-diacylglycerol--glycerol-3-phosphate 3-phosphatidyltransferase, mitochondrial (Pgs1, Q8BHF7); CDP-diacylglycerol--glycerol-3-phosphate 3-phosphatidyltransferase, mitochondrial (Pgs1, Q8R4R7); Phosphatidylglycerophosphatase and protein-tyrosine phosphatase 1 (Ptpmt1, Q66GT5); Phosphatidylglycerophosphatase and protein-tyrosine phosphatase 1 (Ptpmt1, Q9D622); Glycerol-3-phosphate acyltransferase; Cardiolipin synthase

Genes in the diagram
Gpam, Crls1

Metabolites
CDP-DG(22:5(4Z,7Z,10Z,13Z,16Z)/18:2(9Z,12Z)); CDP-DG(22:6(4Z,7Z,10Z,13Z,16Z,19Z)/18:1(9Z)); Coenzyme A; Cytidine monophosphate; Cytidine triphosphate; Dihydroxyacetone phosphate; Docosahexaenoyl-CoA; Glycerol 3-phosphate; Hydrogen Ion; LysoPA(22:6(4Z,7Z,10Z,13Z,16Z,19Z)/0:0); NAD; NADH; Oleoyl-CoA; PA(22:6(4Z,7Z,10Z,13Z,16Z,19Z)/18:1(9Z)); PG(16:0/16:0); PGP(22:6(4Z,7Z,10Z,13Z,16Z,19Z)/18:1(9Z)); Phosphate; Pyrophosphate; Water

References
PMID 3027100, PMID 3755721, PMID 3015943, PMID 1721057, PMID 16682971, PMID 16141072